Organism: Homo sapiens
Category: Metabolite Pathway / Metabolic

Summary:
A triglyceride (TG, triacylglycerol, TAG, or triacylglyceride) is an ester derived from glycerol and three fatty acids. Triglycerides are the main constituents of body fat in humans and other animals, as well as vegetable fat. They are also present in the blood to enable the bidirectional transference of adipose fat and blood glucose from the liver, and are a major component of human skin oils. (Wikipedia) De novo biosynthesis of triglycerides is also known as the phosphatidic acid pathway, and it is mainly associated with the liver and adipose tissue. All membrane-localized enzymes are coloured dark green in the image. First, dihydroxyacetone phosphate (or glycerone phosphate) from glycolysis is used by the cytosolic enzyme glycerol-3-phosphate dehydrogenase [NAD(+)] to synthesize sn-glycerol 3-phosphate. Second, the mitochondrial outer membrane enzyme glycerol-3-phosphate acyltransferase esterifies an acyl-group to the sn-1 position of sn-glycerol 3-phosphate to form 1-acyl-sn-glycerol 3-phosphate (lysophosphatidic acid or LPA). The next three steps are localized to the endoplasmic reticulum membrane. The enzyme 1-acyl-sn-glycerol-3-phosphate acyltransferase converts LPA into phosphatidic acid (1,2-diacyl-sn-glycerol 3-phosphate) by esterifying an acyl-group to the sn-2 position of the glycerol backbone. Next, magnesium-dependent phosphatidate phosphatase catalyzes the conversion of phosphatidic acid into diacylglycerol. Last, the enzyme diacylglycerol O-acyltransferase synthesizes triacylglycerol from diacylglycerol and a fatty acyl-CoA.

Proteins:
Glycerol-3-phosphate acyltransferase 1, mitochondrial (GPAM, Q9HCL2); Glycerol-3-phosphate dehydrogenase [NAD(+)], cytoplasmic (GPD1, P21695); 1-acyl-sn-glycerol-3-phosphate acyltransferase alpha (AGPAT1, Q99943); Diacylglycerol O-acyltransferase 1 (DGAT1, O75907); Phosphatidate phosphatase LPIN1 (LPIN1, Q14693)

Metabolites:
Coenzyme A; DG(18:3(6Z,9Z,12Z)/22:6(4Z,7Z,10Z,13Z,16Z,19Z)/0:0); Dihydroxyacetone phosphate; Docosadienoyl-CoA; Docosahexaenoyl-CoA; Glycerol 3-phosphate; Hydrogen Ion; LPA(18:3(6Z,9Z,12Z)/0:0); NAD; NADH; PA(18:3(6Z,9Z,12Z)/22:6(4Z,7Z,10Z,13Z,16Z,19Z)); Phosphate; TG(18:3(6Z,9Z,12Z)/22:6(4Z,7Z,10Z,13Z,16Z,19Z)/22:2(13Z,16Z)); Water; gamma-Linolenoyl-CoA

Steps:
1. NADH + Dihydroxyacetone phosphate + Hydrogen Ion => NAD + Glycerol 3-phosphate; enzyme: Glycerol-3-phosphate dehydrogenase [NAD(+)], cytoplasmic (GPD1)
2. gamma-Linolenoyl-CoA + Glycerol 3-phosphate => Coenzyme A + LPA(18:3(6Z,9Z,12Z)/0:0); enzyme: Glycerol-3-phosphate acyltransferase 1, mitochondrial (GPAM)
3. Docosahexaenoyl-CoA + LPA(18:3(6Z,9Z,12Z)/0:0) => Coenzyme A + PA(18:3(6Z,9Z,12Z)/22:6(4Z,7Z,10Z,13Z,16Z,19Z)); enzyme: 1-acyl-sn-glycerol-3-phosphate acyltransferase alpha (AGPAT1)
4. Water + PA(18:3(6Z,9Z,12Z)/22:6(4Z,7Z,10Z,13Z,16Z,19Z)) => DG(18:3(6Z,9Z,12Z)/22:6(4Z,7Z,10Z,13Z,16Z,19Z)/0:0) + Phosphate; enzyme: Phosphatidate phosphatase LPIN1 (LPIN1)
5. DG(18:3(6Z,9Z,12Z)/22:6(4Z,7Z,10Z,13Z,16Z,19Z)/0:0) + Docosadienoyl-CoA => Coenzyme A + TG(18:3(6Z,9Z,12Z)/22:6(4Z,7Z,10Z,13Z,16Z,19Z)/22:2(13Z,16Z)); enzyme: Diacylglycerol O-acyltransferase 1 (DGAT1)

Linked pathways:
Glycolysis via Dihydroxyacetone phosphate

References:
PMID 18238778, PMID 21873652, PMID 16214399, PMID 8944226, PMID 24549054, PMID 7772607, PMID 14702039, PMID 17974005

Pathway: De Novo Triacylglycerol Biosynthesis TG(18:3(6Z,9Z,12Z)/22:6(4Z,7Z,10Z,13Z,16Z,19Z)/22:2(13Z,16Z)) (SMP0024712, PW025587)